Organism: Homo sapiens

## Associated metabolites
TG(22:2(13Z,16Z)/20:2n6/18:4(6Z,9Z,12Z,15Z)); TG(22:2(13Z,16Z)/20:2n6/20:4(8Z,11Z,14Z,17Z)); TG(22:2(13Z,16Z)/20:2n6/20:5(5Z,8Z,11Z,14Z,17Z)); TG(22:2(13Z,16Z)/20:2n6/22:5(7Z,10Z,13Z,16Z,19Z)); TG(22:2(13Z,16Z)/20:2n6/22:6(4Z,7Z,10Z,13Z,16Z,19Z)); TG(22:2(13Z,16Z)/20:2n6/O-18:0); TG(22:2(13Z,16Z)/20:3n6/22:2(13Z,16Z)); TG(22:2(13Z,16Z)/20:3n6/22:4(7Z,10Z,13Z,16Z)); TG(22:2(13Z,16Z)/20:3n6/22:5(4Z,7Z,10Z,13Z,16Z)); TG(22:2(13Z,16Z)/20:3n6/18:3(9Z,12Z,15Z)); TG(22:2(13Z,16Z)/20:3n6/18:4(6Z,9Z,12Z,15Z)); TG(22:2(13Z,16Z)/20:3n6/20:4(8Z,11Z,14Z,17Z)); TG(22:2(13Z,16Z)/20:3n6/20:5(5Z,8Z,11Z,14Z,17Z)); TG(22:2(13Z,16Z)/20:3n6/22:5(7Z,10Z,13Z,16Z,19Z)); TG(22:2(13Z,16Z)/20:3n6/22:6(4Z,7Z,10Z,13Z,16Z,19Z)); TG(22:2(13Z,16Z)/20:3n6/O-18:0); TG(22:2(13Z,16Z)/20:4(5Z,8Z,11Z,14Z)/22:2(13Z,16Z)); TG(22:2(13Z,16Z)/20:4(5Z,8Z,11Z,14Z)/22:4(7Z,10Z,13Z,16Z)); TG(22:2(13Z,16Z)/20:4(5Z,8Z,11Z,14Z)/22:5(4Z,7Z,10Z,13Z,16Z)); TG(22:2(13Z,16Z)/20:4(5Z,8Z,11Z,14Z)/18:3(9Z,12Z,15Z)); TG(22:2(13Z,16Z)/20:4(5Z,8Z,11Z,14Z)/18:4(6Z,9Z,12Z,15Z)); TG(22:2(13Z,16Z)/20:4(5Z,8Z,11Z,14Z)/20:4(8Z,11Z,14Z,17Z)); TG(22:2(13Z,16Z)/20:4(5Z,8Z,11Z,14Z)/20:5(5Z,8Z,11Z,14Z,17Z)); TG(22:2(13Z,16Z)/20:4(5Z,8Z,11Z,14Z)/22:5(7Z,10Z,13Z,16Z,19Z)); TG(22:2(13Z,16Z)/20:4(5Z,8Z,11Z,14Z)/22:6(4Z,7Z,10Z,13Z,16Z,19Z)); TG(22:2(13Z,16Z)/20:4(5Z,8Z,11Z,14Z)/O-18:0); TG(22:2(13Z,16Z)/22:2(13Z,16Z)/22:2(13Z,16Z)); TG(22:2(13Z,16Z)/22:2(13Z,16Z)/22:4(7Z,10Z,13Z,16Z)); TG(22:2(13Z,16Z)/22:2(13Z,16Z)/22:5(4Z,7Z,10Z,13Z,16Z)); TG(22:2(13Z,16Z)/22:2(13Z,16Z)/18:3(9Z,12Z,15Z)); TG(22:2(13Z,16Z)/22:2(13Z,16Z)/18:4(6Z,9Z,12Z,15Z)); TG(22:2(13Z,16Z)/22:2(13Z,16Z)/20:4(8Z,11Z,14Z,17Z)); TG(22:2(13Z,16Z)/22:2(13Z,16Z)/20:5(5Z,8Z,11Z,14Z,17Z)); TG(22:2(13Z,16Z)/22:2(13Z,16Z)/22:5(7Z,10Z,13Z,16Z,19Z)); TG(22:2(13Z,16Z)/22:2(13Z,16Z)/22:6(4Z,7Z,10Z,13Z,16Z,19Z)); TG(22:2(13Z,16Z)/22:2(13Z,16Z)/O-18:0); TG(22:2(13Z,16Z)/22:4(7Z,10Z,13Z,16Z)/22:2(13Z,16Z)); TG(22:2(13Z,16Z)/22:4(7Z,10Z,13Z,16Z)/22:4(7Z,10Z,13Z,16Z)); TG(22:2(13Z,16Z)/22:4(7Z,10Z,13Z,16Z)/22:5(4Z,7Z,10Z,13Z,16Z)); TG(22:2(13Z,16Z)/22:4(7Z,10Z,13Z,16Z)/18:3(9Z,12Z,15Z)); TG(22:2(13Z,16Z)/22:4(7Z,10Z,13Z,16Z)/18:4(6Z,9Z,12Z,15Z)); TG(22:2(13Z,16Z)/22:4(7Z,10Z,13Z,16Z)/20:4(8Z,11Z,14Z,17Z)); TG(22:2(13Z,16Z)/22:4(7Z,10Z,13Z,16Z)/20:5(5Z,8Z,11Z,14Z,17Z)); TG(22:2(13Z,16Z)/22:4(7Z,10Z,13Z,16Z)/22:5(7Z,10Z,13Z,16Z,19Z)); TG(22:2(13Z,16Z)/22:4(7Z,10Z,13Z,16Z)/22:6(4Z,7Z,10Z,13Z,16Z,19Z)); TG(22:2(13Z,16Z)/22:4(7Z,10Z,13Z,16Z)/O-18:0); TG(22:2(13Z,16Z)/22:5(4Z,7Z,10Z,13Z,16Z)/22:2(13Z,16Z)); TG(22:2(13Z,16Z)/22:5(4Z,7Z,10Z,13Z,16Z)/22:4(7Z,10Z,13Z,16Z)); TG(22:2(13Z,16Z)/22:5(4Z,7Z,10Z,13Z,16Z)/22:5(4Z,7Z,10Z,13Z,16Z)); TG(22:2(13Z,16Z)/22:5(4Z,7Z,10Z,13Z,16Z)/18:3(9Z,12Z,15Z)); TG(22:2(13Z,16Z)/22:5(4Z,7Z,10Z,13Z,16Z)/18:4(6Z,9Z,12Z,15Z)); TG(22:2(13Z,16Z)/22:5(4Z,7Z,10Z,13Z,16Z)/20:4(8Z,11Z,14Z,17Z)); TG(22:2(13Z,16Z)/22:5(4Z,7Z,10Z,13Z,16Z)/20:5(5Z,8Z,11Z,14Z,17Z)); TG(22:2(13Z,16Z)/22:5(4Z,7Z,10Z,13Z,16Z)/22:5(7Z,10Z,13Z,16Z,19Z)); TG(22:2(13Z,16Z)/22:5(4Z,7Z,10Z,13Z,16Z)/22:6(4Z,7Z,10Z,13Z,16Z,19Z)); TG(22:2(13Z,16Z)/22:5(4Z,7Z,10Z,13Z,16Z)/O-18:0); TG(22:2(13Z,16Z)/18:3(9Z,12Z,15Z)/22:2(13Z,16Z)); TG(22:2(13Z,16Z)/18:3(9Z,12Z,15Z)/22:4(7Z,10Z,13Z,16Z)); TG(22:2(13Z,16Z)/18:3(9Z,12Z,15Z)/22:5(4Z,7Z,10Z,13Z,16Z)); TG(22:2(13Z,16Z)/18:3(9Z,12Z,15Z)/18:3(9Z,12Z,15Z)); TG(22:2(13Z,16Z)/18:3(9Z,12Z,15Z)/18:4(6Z,9Z,12Z,15Z)); TG(22:2(13Z,16Z)/18:3(9Z,12Z,15Z)/20:4(8Z,11Z,14Z,17Z)); TG(22:2(13Z,16Z)/18:3(9Z,12Z,15Z)/20:5(5Z,8Z,11Z,14Z,17Z)); TG(22:2(13Z,16Z)/18:3(9Z,12Z,15Z)/22:5(7Z,10Z,13Z,16Z,19Z)); TG(22:2(13Z,16Z)/18:3(9Z,12Z,15Z)/22:6(4Z,7Z,10Z,13Z,16Z,19Z)); TG(22:2(13Z,16Z)/18:3(9Z,12Z,15Z)/O-18:0); TG(22:2(13Z,16Z)/18:4(6Z,9Z,12Z,15Z)/22:2(13Z,16Z)); TG(22:2(13Z,16Z)/18:4(6Z,9Z,12Z,15Z)/22:4(7Z,10Z,13Z,16Z)); TG(22:2(13Z,16Z)/18:4(6Z,9Z,12Z,15Z)/22:5(4Z,7Z,10Z,13Z,16Z)); TG(22:2(13Z,16Z)/18:4(6Z,9Z,12Z,15Z)/18:3(9Z,12Z,15Z)); TG(22:2(13Z,16Z)/18:4(6Z,9Z,12Z,15Z)/18:4(6Z,9Z,12Z,15Z)); TG(22:2(13Z,16Z)/18:4(6Z,9Z,12Z,15Z)/20:4(8Z,11Z,14Z,17Z)); TG(22:2(13Z,16Z)/18:4(6Z,9Z,12Z,15Z)/20:5(5Z,8Z,11Z,14Z,17Z)); TG(22:2(13Z,16Z)/18:4(6Z,9Z,12Z,15Z)/22:5(7Z,10Z,13Z,16Z,19Z)); TG(22:2(13Z,16Z)/18:4(6Z,9Z,12Z,15Z)/22:6(4Z,7Z,10Z,13Z,16Z,19Z)); TG(22:2(13Z,16Z)/18:4(6Z,9Z,12Z,15Z)/O-18:0); TG(22:2(13Z,16Z)/20:4(8Z,11Z,14Z,17Z)/22:2(13Z,16Z)); TG(22:2(13Z,16Z)/20:4(8Z,11Z,14Z,17Z)/22:4(7Z,10Z,13Z,16Z)); TG(22:2(13Z,16Z)/20:4(8Z,11Z,14Z,17Z)/22:5(4Z,7Z,10Z,13Z,16Z)); TG(22:2(13Z,16Z)/20:4(8Z,11Z,14Z,17Z)/18:3(9Z,12Z,15Z)); TG(22:2(13Z,16Z)/20:4(8Z,11Z,14Z,17Z)/18:4(6Z,9Z,12Z,15Z)); TG(22:2(13Z,16Z)/20:4(8Z,11Z,14Z,17Z)/20:4(8Z,11Z,14Z,17Z)); TG(22:2(13Z,16Z)/20:4(8Z,11Z,14Z,17Z)/20:5(5Z,8Z,11Z,14Z,17Z)); TG(22:2(13Z,16Z)/20:4(8Z,11Z,14Z,17Z)/22:5(7Z,10Z,13Z,16Z,19Z)); TG(22:2(13Z,16Z)/20:4(8Z,11Z,14Z,17Z)/22:6(4Z,7Z,10Z,13Z,16Z,19Z)); TG(22:2(13Z,16Z)/20:4(8Z,11Z,14Z,17Z)/O-18:0); TG(22:2(13Z,16Z)/20:5(5Z,8Z,11Z,14Z,17Z)/22:2(13Z,16Z)); TG(22:2(13Z,16Z)/20:5(5Z,8Z,11Z,14Z,17Z)/22:4(7Z,10Z,13Z,16Z)); TG(22:2(13Z,16Z)/20:5(5Z,8Z,11Z,14Z,17Z)/22:5(4Z,7Z,10Z,13Z,16Z)); TG(22:2(13Z,16Z)/20:5(5Z,8Z,11Z,14Z,17Z)/18:3(9Z,12Z,15Z)); TG(22:2(13Z,16Z)/20:5(5Z,8Z,11Z,14Z,17Z)/18:4(6Z,9Z,12Z,15Z)); TG(22:2(13Z,16Z)/20:5(5Z,8Z,11Z,14Z,17Z)/20:4(8Z,11Z,14Z,17Z)); TG(22:2(13Z,16Z)/20:5(5Z,8Z,11Z,14Z,17Z)/20:5(5Z,8Z,11Z,14Z,17Z)); TG(22:2(13Z,16Z)/20:5(5Z,8Z,11Z,14Z,17Z)/22:5(7Z,10Z,13Z,16Z,19Z)); TG(22:2(13Z,16Z)/20:5(5Z,8Z,11Z,14Z,17Z)/22:6(4Z,7Z,10Z,13Z,16Z,19Z)); TG(22:2(13Z,16Z)/20:5(5Z,8Z,11Z,14Z,17Z)/O-18:0); TG(22:2(13Z,16Z)/22:5(7Z,10Z,13Z,16Z,19Z)/22:2(13Z,16Z)); TG(22:2(13Z,16Z)/22:5(7Z,10Z,13Z,16Z,19Z)/22:4(7Z,10Z,13Z,16Z)); TG(22:2(13Z,16Z)/22:5(7Z,10Z,13Z,16Z,19Z)/22:5(4Z,7Z,10Z,13Z,16Z)); TG(22:2(13Z,16Z)/22:5(7Z,10Z,13Z,16Z,19Z)/18:3(9Z,12Z,15Z)); TG(22:2(13Z,16Z)/22:5(7Z,10Z,13Z,16Z,19Z)/18:4(6Z,9Z,12Z,15Z)); TG(22:2(13Z,16Z)/22:5(7Z,10Z,13Z,16Z,19Z)/20:4(8Z,11Z,14Z,17Z)); TG(22:2(13Z,16Z)/22:5(7Z,10Z,13Z,16Z,19Z)/20:5(5Z,8Z,11Z,14Z,17Z)); TG(22:2(13Z,16Z)/22:5(7Z,10Z,13Z,16Z,19Z)/22:5(7Z,10Z,13Z,16Z,19Z)); TG(22:2(13Z,16Z)/22:5(7Z,10Z,13Z,16Z,19Z)/22:6(4Z,7Z,10Z,13Z,16Z,19Z)); TG(22:2(13Z,16Z)/22:5(7Z,10Z,13Z,16Z,19Z)/O-18:0); TG(22:2(13Z,16Z)/22:6(4Z,7Z,10Z,13Z,16Z,19Z)/22:2(13Z,16Z)); TG(22:2(13Z,16Z)/22:6(4Z,7Z,10Z,13Z,16Z,19Z)/22:4(7Z,10Z,13Z,16Z)); TG(22:2(13Z,16Z)/22:6(4Z,7Z,10Z,13Z,16Z,19Z)/22:5(4Z,7Z,10Z,13Z,16Z)); TG(22:2(13Z,16Z)/22:6(4Z,7Z,10Z,13Z,16Z,19Z)/18:3(9Z,12Z,15Z)); TG(22:2(13Z,16Z)/22:6(4Z,7Z,10Z,13Z,16Z,19Z)/18:4(6Z,9Z,12Z,15Z)); TG(22:2(13Z,16Z)/22:6(4Z,7Z,10Z,13Z,16Z,19Z)/20:4(8Z,11Z,14Z,17Z)); TG(22:2(13Z,16Z)/22:6(4Z,7Z,10Z,13Z,16Z,19Z)/20:5(5Z,8Z,11Z,14Z,17Z)); TG(22:2(13Z,16Z)/22:6(4Z,7Z,10Z,13Z,16Z,19Z)/22:5(7Z,10Z,13Z,16Z,19Z)); TG(22:2(13Z,16Z)/22:6(4Z,7Z,10Z,13Z,16Z,19Z)/22:6(4Z,7Z,10Z,13Z,16Z,19Z)); TG(22:2(13Z,16Z)/22:6(4Z,7Z,10Z,13Z,16Z,19Z)/O-18:0); TG(22:2(13Z,16Z)/O-18:0/22:2(13Z,16Z)); TG(22:2(13Z,16Z)/O-18:0/22:4(7Z,10Z,13Z,16Z)); TG(22:2(13Z,16Z)/O-18:0/22:5(4Z,7Z,10Z,13Z,16Z)); TG(22:2(13Z,16Z)/O-18:0/18:3(9Z,12Z,15Z)); TG(22:2(13Z,16Z)/O-18:0/18:4(6Z,9Z,12Z,15Z)); TG(22:2(13Z,16Z)/O-18:0/20:4(8Z,11Z,14Z,17Z)); TG(22:2(13Z,16Z)/O-18:0/20:5(5Z,8Z,11Z,14Z,17Z)); TG(22:2(13Z,16Z)/O-18:0/22:5(7Z,10Z,13Z,16Z,19Z)); TG(22:2(13Z,16Z)/O-18:0/22:6(4Z,7Z,10Z,13Z,16Z,19Z)); TG(22:4(7Z,10Z,13Z,16Z)/14:0/22:4(7Z,10Z,13Z,16Z)); TG(22:4(7Z,10Z,13Z,16Z)/14:0/22:5(4Z,7Z,10Z,13Z,16Z)); TG(22:4(7Z,10Z,13Z,16Z)/14:0/18:3(9Z,12Z,15Z)); TG(22:4(7Z,10Z,13Z,16Z)/14:0/18:4(6Z,9Z,12Z,15Z)); TG(22:4(7Z,10Z,13Z,16Z)/14:0/20:4(8Z,11Z,14Z,17Z)); TG(22:4(7Z,10Z,13Z,16Z)/14:0/20:5(5Z,8Z,11Z,14Z,17Z)); TG(22:4(7Z,10Z,13Z,16Z)/14:0/22:5(7Z,10Z,13Z,16Z,19Z)); TG(22:4(7Z,10Z,13Z,16Z)/14:0/22:6(4Z,7Z,10Z,13Z,16Z,19Z)); TG(22:4(7Z,10Z,13Z,16Z)/14:0/O-18:0); TG(22:4(7Z,10Z,13Z,16Z)/15:0/22:4(7Z,10Z,13Z,16Z)); TG(22:4(7Z,10Z,13Z,16Z)/15:0/22:5(4Z,7Z,10Z,13Z,16Z)); TG(22:4(7Z,10Z,13Z,16Z)/15:0/18:3(9Z,12Z,15Z)); TG(22:4(7Z,10Z,13Z,16Z)/15:0/18:4(6Z,9Z,12Z,15Z)); TG(22:4(7Z,10Z,13Z,16Z)/15:0/20:4(8Z,11Z,14Z,17Z)); TG(22:4(7Z,10Z,13Z,16Z)/15:0/20:5(5Z,8Z,11Z,14Z,17Z)); TG(22:4(7Z,10Z,13Z,16Z)/15:0/22:5(7Z,10Z,13Z,16Z,19Z)); TG(22:4(7Z,10Z,13Z,16Z)/15:0/22:6(4Z,7Z,10Z,13Z,16Z,19Z)); TG(22:4(7Z,10Z,13Z,16Z)/15:0/O-18:0); TG(22:4(7Z,10Z,13Z,16Z)/16:0/22:4(7Z,10Z,13Z,16Z)); TG(22:4(7Z,10Z,13Z,16Z)/16:0/22:5(4Z,7Z,10Z,13Z,16Z)); TG(22:4(7Z,10Z,13Z,16Z)/16:0/18:3(9Z,12Z,15Z)); TG(22:4(7Z,10Z,13Z,16Z)/16:0/18:4(6Z,9Z,12Z,15Z)); TG(22:4(7Z,10Z,13Z,16Z)/16:0/20:4(8Z,11Z,14Z,17Z)); TG(22:4(7Z,10Z,13Z,16Z)/16:0/20:5(5Z,8Z,11Z,14Z,17Z)); TG(22:4(7Z,10Z,13Z,16Z)/16:0/22:5(7Z,10Z,13Z,16Z,19Z)); TG(22:4(7Z,10Z,13Z,16Z)/16:0/22:6(4Z,7Z,10Z,13Z,16Z,19Z)); TG(22:4(7Z,10Z,13Z,16Z)/16:0/O-18:0); TG(22:4(7Z,10Z,13Z,16Z)/18:0/22:4(7Z,10Z,13Z,16Z)); TG(22:4(7Z,10Z,13Z,16Z)/18:0/22:5(4Z,7Z,10Z,13Z,16Z)); TG(22:4(7Z,10Z,13Z,16Z)/18:0/18:3(9Z,12Z,15Z)); TG(22:4(7Z,10Z,13Z,16Z)/18:0/18:4(6Z,9Z,12Z,15Z)); TG(22:4(7Z,10Z,13Z,16Z)/18:0/20:4(8Z,11Z,14Z,17Z)); TG(22:4(7Z,10Z,13Z,16Z)/18:0/20:5(5Z,8Z,11Z,14Z,17Z)); TG(22:4(7Z,10Z,13Z,16Z)/18:0/22:5(7Z,10Z,13Z,16Z,19Z)); TG(22:4(7Z,10Z,13Z,16Z)/18:0/22:6(4Z,7Z,10Z,13Z,16Z,19Z)); TG(22:4(7Z,10Z,13Z,16Z)/18:0/O-18:0); TG(22:4(7Z,10Z,13Z,16Z)/20:0/22:4(7Z,10Z,13Z,16Z)); TG(22:4(7Z,10Z,13Z,16Z)/20:0/22:5(4Z,7Z,10Z,13Z,16Z)); TG(22:4(7Z,10Z,13Z,16Z)/20:0/18:3(9Z,12Z,15Z)); TG(22:4(7Z,10Z,13Z,16Z)/20:0/18:4(6Z,9Z,12Z,15Z)); TG(22:4(7Z,10Z,13Z,16Z)/20:0/20:4(8Z,11Z,14Z,17Z)); TG(22:4(7Z,10Z,13Z,16Z)/20:0/20:5(5Z,8Z,11Z,14Z,17Z)); TG(22:4(7Z,10Z,13Z,16Z)/20:0/22:5(7Z,10Z,13Z,16Z,19Z)); TG(22:4(7Z,10Z,13Z,16Z)/20:0/22:6(4Z,7Z,10Z,13Z,16Z,19Z)); TG(22:4(7Z,10Z,13Z,16Z)/20:0/O-18:0); TG(22:4(7Z,10Z,13Z,16Z)/22:0/22:4(7Z,10Z,13Z,16Z)); TG(22:4(7Z,10Z,13Z,16Z)/22:0/22:5(4Z,7Z,10Z,13Z,16Z)); TG(22:4(7Z,10Z,13Z,16Z)/22:0/18:3(9Z,12Z,15Z)); TG(22:4(7Z,10Z,13Z,16Z)/22:0/18:4(6Z,9Z,12Z,15Z)); TG(22:4(7Z,10Z,13Z,16Z)/22:0/20:4(8Z,11Z,14Z,17Z)); TG(22:4(7Z,10Z,13Z,16Z)/22:0/20:5(5Z,8Z,11Z,14Z,17Z)); TG(22:4(7Z,10Z,13Z,16Z)/22:0/22:5(7Z,10Z,13Z,16Z,19Z)); TG(22:4(7Z,10Z,13Z,16Z)/22:0/22:6(4Z,7Z,10Z,13Z,16Z,19Z)); TG(22:4(7Z,10Z,13Z,16Z)/22:0/O-18:0); TG(22:4(7Z,10Z,13Z,16Z)/24:0/22:4(7Z,10Z,13Z,16Z)); TG(22:4(7Z,10Z,13Z,16Z)/24:0/22:5(4Z,7Z,10Z,13Z,16Z)); TG(22:4(7Z,10Z,13Z,16Z)/24:0/18:3(9Z,12Z,15Z)); TG(22:4(7Z,10Z,13Z,16Z)/24:0/18:4(6Z,9Z,12Z,15Z)); TG(22:4(7Z,10Z,13Z,16Z)/24:0/20:4(8Z,11Z,14Z,17Z)); TG(22:4(7Z,10Z,13Z,16Z)/24:0/20:5(5Z,8Z,11Z,14Z,17Z)); TG(22:4(7Z,10Z,13Z,16Z)/24:0/22:5(7Z,10Z,13Z,16Z,19Z)); TG(22:4(7Z,10Z,13Z,16Z)/24:0/22:6(4Z,7Z,10Z,13Z,16Z,19Z)); TG(22:4(7Z,10Z,13Z,16Z)/24:0/O-18:0); TG(22:4(7Z,10Z,13Z,16Z)/14:1(9Z)/22:4(7Z,10Z,13Z,16Z)); TG(22:4(7Z,10Z,13Z,16Z)/14:1(9Z)/22:5(4Z,7Z,10Z,13Z,16Z)); TG(22:4(7Z,10Z,13Z,16Z)/14:1(9Z)/18:3(9Z,12Z,15Z)); TG(22:4(7Z,10Z,13Z,16Z)/14:1(9Z)/18:4(6Z,9Z,12Z,15Z)); TG(22:4(7Z,10Z,13Z,16Z)/14:1(9Z)/20:4(8Z,11Z,14Z,17Z)); TG(22:4(7Z,10Z,13Z,16Z)/14:1(9Z)/20:5(5Z,8Z,11Z,14Z,17Z)); TG(22:4(7Z,10Z,13Z,16Z)/14:1(9Z)/22:5(7Z,10Z,13Z,16Z,19Z)); TG(22:4(7Z,10Z,13Z,16Z)/14:1(9Z)/22:6(4Z,7Z,10Z,13Z,16Z,19Z)); TG(22:4(7Z,10Z,13Z,16Z)/14:1(9Z)/O-18:0); TG(22:4(7Z,10Z,13Z,16Z)/16:1(9Z)/22:4(7Z,10Z,13Z,16Z)); TG(22:4(7Z,10Z,13Z,16Z)/16:1(9Z)/22:5(4Z,7Z,10Z,13Z,16Z)); TG(22:4(7Z,10Z,13Z,16Z)/16:1(9Z)/18:3(9Z,12Z,15Z)); TG(22:4(7Z,10Z,13Z,16Z)/16:1(9Z)/18:4(6Z,9Z,12Z,15Z)); TG(22:4(7Z,10Z,13Z,16Z)/16:1(9Z)/20:4(8Z,11Z,14Z,17Z)); TG(22:4(7Z,10Z,13Z,16Z)/16:1(9Z)/20:5(5Z,8Z,11Z,14Z,17Z)); TG(22:4(7Z,10Z,13Z,16Z)/16:1(9Z)/22:5(7Z,10Z,13Z,16Z,19Z)); TG(22:4(7Z,10Z,13Z,16Z)/16:1(9Z)/22:6(4Z,7Z,10Z,13Z,16Z,19Z)); TG(22:4(7Z,10Z,13Z,16Z)/16:1(9Z)/O-18:0); TG(22:4(7Z,10Z,13Z,16Z)/18:1(11Z)/22:4(7Z,10Z,13Z,16Z)); TG(22:4(7Z,10Z,13Z,16Z)/18:1(11Z)/22:5(4Z,7Z,10Z,13Z,16Z)); TG(22:4(7Z,10Z,13Z,16Z)/18:1(11Z)/18:3(9Z,12Z,15Z)); TG(22:4(7Z,10Z,13Z,16Z)/18:1(11Z)/18:4(6Z,9Z,12Z,15Z)); TG(22:4(7Z,10Z,13Z,16Z)/18:1(11Z)/20:4(8Z,11Z,14Z,17Z)); TG(22:4(7Z,10Z,13Z,16Z)/18:1(11Z)/20:5(5Z,8Z,11Z,14Z,17Z)); TG(22:4(7Z,10Z,13Z,16Z)/18:1(11Z)/22:5(7Z,10Z,13Z,16Z,19Z)); TG(22:4(7Z,10Z,13Z,16Z)/18:1(11Z)/22:6(4Z,7Z,10Z,13Z,16Z,19Z)); TG(22:4(7Z,10Z,13Z,16Z)/18:1(11Z)/O-18:0); TG(22:4(7Z,10Z,13Z,16Z)/18:1(9Z)/22:4(7Z,10Z,13Z,16Z)); TG(22:4(7Z,10Z,13Z,16Z)/18:1(9Z)/22:5(4Z,7Z,10Z,13Z,16Z)); TG(22:4(7Z,10Z,13Z,16Z)/18:1(9Z)/18:3(9Z,12Z,15Z)); TG(22:4(7Z,10Z,13Z,16Z)/18:1(9Z)/18:4(6Z,9Z,12Z,15Z)); TG(22:4(7Z,10Z,13Z,16Z)/18:1(9Z)/20:4(8Z,11Z,14Z,17Z)); TG(22:4(7Z,10Z,13Z,16Z)/18:1(9Z)/20:5(5Z,8Z,11Z,14Z,17Z)); TG(22:4(7Z,10Z,13Z,16Z)/18:1(9Z)/22:5(7Z,10Z,13Z,16Z,19Z)); TG(22:4(7Z,10Z,13Z,16Z)/18:1(9Z)/22:6(4Z,7Z,10Z,13Z,16Z,19Z)); TG(22:4(7Z,10Z,13Z,16Z)/18:1(9Z)/O-18:0); TG(22:4(7Z,10Z,13Z,16Z)/20:1(11Z)/22:4(7Z,10Z,13Z,16Z)); TG(22:4(7Z,10Z,13Z,16Z)/20:1(11Z)/22:5(4Z,7Z,10Z,13Z,16Z)); TG(22:4(7Z,10Z,13Z,16Z)/20:1(11Z)/18:3(9Z,12Z,15Z)); TG(22:4(7Z,10Z,13Z,16Z)/20:1(11Z)/18:4(6Z,9Z,12Z,15Z)); TG(22:4(7Z,10Z,13Z,16Z)/20:1(11Z)/20:4(8Z,11Z,14Z,17Z)); TG(22:4(7Z,10Z,13Z,16Z)/20:1(11Z)/20:5(5Z,8Z,11Z,14Z,17Z)); TG(22:4(7Z,10Z,13Z,16Z)/20:1(11Z)/22:5(7Z,10Z,13Z,16Z,19Z)); TG(22:4(7Z,10Z,13Z,16Z)/20:1(11Z)/22:6(4Z,7Z,10Z,13Z,16Z,19Z)); TG(22:4(7Z,10Z,13Z,16Z)/20:1(11Z)/O-18:0); TG(22:4(7Z,10Z,13Z,16Z)/20:3(5Z,8Z,11Z)/22:4(7Z,10Z,13Z,16Z)); TG(22:4(7Z,10Z,13Z,16Z)/20:3(5Z,8Z,11Z)/22:5(4Z,7Z,10Z,13Z,16Z)); TG(22:4(7Z,10Z,13Z,16Z)/20:3(5Z,8Z,11Z)/18:3(9Z,12Z,15Z)); TG(22:4(7Z,10Z,13Z,16Z)/20:3(5Z,8Z,11Z)/18:4(6Z,9Z,12Z,15Z)); TG(22:4(7Z,10Z,13Z,16Z)/20:3(5Z,8Z,11Z)/20:4(8Z,11Z,14Z,17Z)); TG(22:4(7Z,10Z,13Z,16Z)/20:3(5Z,8Z,11Z)/20:5(5Z,8Z,11Z,14Z,17Z)); TG(22:4(7Z,10Z,13Z,16Z)/20:3(5Z,8Z,11Z)/22:5(7Z,10Z,13Z,16Z,19Z)); TG(22:4(7Z,10Z,13Z,16Z)/20:3(5Z,8Z,11Z)/22:6(4Z,7Z,10Z,13Z,16Z,19Z)); TG(22:4(7Z,10Z,13Z,16Z)/20:3(5Z,8Z,11Z)/O-18:0); TG(22:4(7Z,10Z,13Z,16Z)/22:1(13Z)/22:4(7Z,10Z,13Z,16Z)); TG(22:4(7Z,10Z,13Z,16Z)/22:1(13Z)/22:5(4Z,7Z,10Z,13Z,16Z)); TG(22:4(7Z,10Z,13Z,16Z)/22:1(13Z)/18:3(9Z,12Z,15Z)); TG(22:4(7Z,10Z,13Z,16Z)/22:1(13Z)/18:4(6Z,9Z,12Z,15Z)); TG(22:4(7Z,10Z,13Z,16Z)/22:1(13Z)/20:4(8Z,11Z,14Z,17Z)); TG(22:4(7Z,10Z,13Z,16Z)/22:1(13Z)/20:5(5Z,8Z,11Z,14Z,17Z)); TG(22:4(7Z,10Z,13Z,16Z)/22:1(13Z)/22:5(7Z,10Z,13Z,16Z,19Z)); TG(22:4(7Z,10Z,13Z,16Z)/22:1(13Z)/22:6(4Z,7Z,10Z,13Z,16Z,19Z)); TG(22:4(7Z,10Z,13Z,16Z)/22:1(13Z)/O-18:0); TG(22:4(7Z,10Z,13Z,16Z)/24:1(15Z)/22:4(7Z,10Z,13Z,16Z)); TG(22:4(7Z,10Z,13Z,16Z)/24:1(15Z)/22:5(4Z,7Z,10Z,13Z,16Z)); TG(22:4(7Z,10Z,13Z,16Z)/24:1(15Z)/18:3(9Z,12Z,15Z)); TG(22:4(7Z,10Z,13Z,16Z)/24:1(15Z)/18:4(6Z,9Z,12Z,15Z)); TG(22:4(7Z,10Z,13Z,16Z)/24:1(15Z)/20:4(8Z,11Z,14Z,17Z)); TG(22:4(7Z,10Z,13Z,16Z)/24:1(15Z)/20:5(5Z,8Z,11Z,14Z,17Z)); TG(22:4(7Z,10Z,13Z,16Z)/24:1(15Z)/22:5(7Z,10Z,13Z,16Z,19Z)); TG(22:4(7Z,10Z,13Z,16Z)/24:1(15Z)/22:6(4Z,7Z,10Z,13Z,16Z,19Z)); TG(22:4(7Z,10Z,13Z,16Z)/24:1(15Z)/O-18:0); TG(22:4(7Z,10Z,13Z,16Z)/18:2(9Z,12Z)/22:4(7Z,10Z,13Z,16Z)); TG(22:4(7Z,10Z,13Z,16Z)/18:2(9Z,12Z)/22:5(4Z,7Z,10Z,13Z,16Z)); TG(22:4(7Z,10Z,13Z,16Z)/18:2(9Z,12Z)/18:3(9Z,12Z,15Z)); TG(22:4(7Z,10Z,13Z,16Z)/18:2(9Z,12Z)/18:4(6Z,9Z,12Z,15Z)); TG(22:4(7Z,10Z,13Z,16Z)/18:2(9Z,12Z)/20:4(8Z,11Z,14Z,17Z)); TG(22:4(7Z,10Z,13Z,16Z)/18:2(9Z,12Z)/20:5(5Z,8Z,11Z,14Z,17Z)); TG(22:4(7Z,10Z,13Z,16Z)/18:2(9Z,12Z)/22:5(7Z,10Z,13Z,16Z,19Z)); TG(22:4(7Z,10Z,13Z,16Z)/18:2(9Z,12Z)/22:6(4Z,7Z,10Z,13Z,16Z,19Z)); TG(22:4(7Z,10Z,13Z,16Z)/18:2(9Z,12Z)/O-18:0); TG(22:4(7Z,10Z,13Z,16Z)/18:3(6Z,9Z,12Z)/22:4(7Z,10Z,13Z,16Z)); TG(22:4(7Z,10Z,13Z,16Z)/18:3(6Z,9Z,12Z)/22:5(4Z,7Z,10Z,13Z,16Z)); TG(22:4(7Z,10Z,13Z,16Z)/18:3(6Z,9Z,12Z)/18:3(9Z,12Z,15Z)); TG(22:4(7Z,10Z,13Z,16Z)/18:3(6Z,9Z,12Z)/18:4(6Z,9Z,12Z,15Z)); TG(22:4(7Z,10Z,13Z,16Z)/18:3(6Z,9Z,12Z)/20:4(8Z,11Z,14Z,17Z)); TG(22:4(7Z,10Z,13Z,16Z)/18:3(6Z,9Z,12Z)/20:5(5Z,8Z,11Z,14Z,17Z)); TG(22:4(7Z,10Z,13Z,16Z)/18:3(6Z,9Z,12Z)/22:5(7Z,10Z,13Z,16Z,19Z)); TG(22:4(7Z,10Z,13Z,16Z)/18:3(6Z,9Z,12Z)/22:6(4Z,7Z,10Z,13Z,16Z,19Z)); TG(22:4(7Z,10Z,13Z,16Z)/18:3(6Z,9Z,12Z)/O-18:0); TG(22:4(7Z,10Z,13Z,16Z)/20:2n6/22:4(7Z,10Z,13Z,16Z)); TG(22:4(7Z,10Z,13Z,16Z)/20:2n6/22:5(4Z,7Z,10Z,13Z,16Z)); TG(22:4(7Z,10Z,13Z,16Z)/20:2n6/18:3(9Z,12Z,15Z)); TG(22:4(7Z,10Z,13Z,16Z)/20:2n6/18:4(6Z,9Z,12Z,15Z)); TG(22:4(7Z,10Z,13Z,16Z)/20:2n6/20:4(8Z,11Z,14Z,17Z)); TG(22:4(7Z,10Z,13Z,16Z)/20:2n6/20:5(5Z,8Z,11Z,14Z,17Z)); TG(22:4(7Z,10Z,13Z,16Z)/20:2n6/22:5(7Z,10Z,13Z,16Z,19Z)); TG(22:4(7Z,10Z,13Z,16Z)/20:2n6/22:6(4Z,7Z,10Z,13Z,16Z,19Z)); TG(22:4(7Z,10Z,13Z,16Z)/20:2n6/O-18:0); TG(22:4(7Z,10Z,13Z,16Z)/20:3n6/22:4(7Z,10Z,13Z,16Z)); TG(22:4(7Z,10Z,13Z,16Z)/20:3n6/22:5(4Z,7Z,10Z,13Z,16Z)); TG(22:4(7Z,10Z,13Z,16Z)/20:3n6/18:3(9Z,12Z,15Z)); TG(22:4(7Z,10Z,13Z,16Z)/20:3n6/18:4(6Z,9Z,12Z,15Z)); TG(22:4(7Z,10Z,13Z,16Z)/20:3n6/20:4(8Z,11Z,14Z,17Z)); TG(22:4(7Z,10Z,13Z,16Z)/20:3n6/20:5(5Z,8Z,11Z,14Z,17Z)); TG(22:4(7Z,10Z,13Z,16Z)/20:3n6/22:5(7Z,10Z,13Z,16Z,19Z)); TG(22:4(7Z,10Z,13Z,16Z)/20:3n6/22:6(4Z,7Z,10Z,13Z,16Z,19Z)); TG(22:4(7Z,10Z,13Z,16Z)/20:3n6/O-18:0); TG(22:4(7Z,10Z,13Z,16Z)/20:4(5Z,8Z,11Z,14Z)/22:4(7Z,10Z,13Z,16Z)); TG(22:4(7Z,10Z,13Z,16Z)/20:4(5Z,8Z,11Z,14Z)/22:5(4Z,7Z,10Z,13Z,16Z)); TG(22:4(7Z,10Z,13Z,16Z)/20:4(5Z,8Z,11Z,14Z)/18:3(9Z,12Z,15Z)); TG(22:4(7Z,10Z,13Z,16Z)/20:4(5Z,8Z,11Z,14Z)/18:4(6Z,9Z,12Z,15Z)); TG(22:4(7Z,10Z,13Z,16Z)/20:4(5Z,8Z,11Z,14Z)/20:4(8Z,11Z,14Z,17Z)); TG(22:4(7Z,10Z,13Z,16Z)/20:4(5Z,8Z,11Z,14Z)/20:5(5Z,8Z,11Z,14Z,17Z)); TG(22:4(7Z,10Z,13Z,16Z)/20:4(5Z,8Z,11Z,14Z)/22:5(7Z,10Z,13Z,16Z,19Z)); TG(22:4(7Z,10Z,13Z,16Z)/20:4(5Z,8Z,11Z,14Z)/22:6(4Z,7Z,10Z,13Z,16Z,19Z)); TG(22:4(7Z,10Z,13Z,16Z)/20:4(5Z,8Z,11Z,14Z)/O-18:0); TG(22:4(7Z,10Z,13Z,16Z)/22:2(13Z,16Z)/22:4(7Z,10Z,13Z,16Z)); TG(22:4(7Z,10Z,13Z,16Z)/22:2(13Z,16Z)/22:5(4Z,7Z,10Z,13Z,16Z)); TG(22:4(7Z,10Z,13Z,16Z)/22:2(13Z,16Z)/18:3(9Z,12Z,15Z)); TG(22:4(7Z,10Z,13Z,16Z)/22:2(13Z,16Z)/18:4(6Z,9Z,12Z,15Z)); TG(22:4(7Z,10Z,13Z,16Z)/22:2(13Z,16Z)/20:4(8Z,11Z,14Z,17Z)); TG(22:4(7Z,10Z,13Z,16Z)/22:2(13Z,16Z)/20:5(5Z,8Z,11Z,14Z,17Z)); TG(22:4(7Z,10Z,13Z,16Z)/22:2(13Z,16Z)/22:5(7Z,10Z,13Z,16Z,19Z)); TG(22:4(7Z,10Z,13Z,16Z)/22:2(13Z,16Z)/22:6(4Z,7Z,10Z,13Z,16Z,19Z)); TG(22:4(7Z,10Z,13Z,16Z)/22:2(13Z,16Z)/O-18:0); TG(22:4(7Z,10Z,13Z,16Z)/22:4(7Z,10Z,13Z,16Z)/22:4(7Z,10Z,13Z,16Z)); TG(22:4(7Z,10Z,13Z,16Z)/22:4(7Z,10Z,13Z,16Z)/22:5(4Z,7Z,10Z,13Z,16Z)); TG(22:4(7Z,10Z,13Z,16Z)/22:4(7Z,10Z,13Z,16Z)/18:3(9Z,12Z,15Z)); TG(22:4(7Z,10Z,13Z,16Z)/22:4(7Z,10Z,13Z,16Z)/18:4(6Z,9Z,12Z,15Z)); TG(22:4(7Z,10Z,13Z,16Z)/22:4(7Z,10Z,13Z,16Z)/20:4(8Z,11Z,14Z,17Z)); TG(22:4(7Z,10Z,13Z,16Z)/22:4(7Z,10Z,13Z,16Z)/20:5(5Z,8Z,11Z,14Z,17Z)); TG(22:4(7Z,10Z,13Z,16Z)/22:4(7Z,10Z,13Z,16Z)/22:5(7Z,10Z,13Z,16Z,19Z)); TG(22:4(7Z,10Z,13Z,16Z)/22:4(7Z,10Z,13Z,16Z)/22:6(4Z,7Z,10Z,13Z,16Z,19Z)); TG(22:4(7Z,10Z,13Z,16Z)/22:4(7Z,10Z,13Z,16Z)/O-18:0); TG(22:4(7Z,10Z,13Z,16Z)/22:5(4Z,7Z,10Z,13Z,16Z)/22:4(7Z,10Z,13Z,16Z)); TG(22:4(7Z,10Z,13Z,16Z)/22:5(4Z,7Z,10Z,13Z,16Z)/22:5(4Z,7Z,10Z,13Z,16Z)); TG(22:4(7Z,10Z,13Z,16Z)/22:5(4Z,7Z,10Z,13Z,16Z)/18:3(9Z,12Z,15Z)); TG(22:4(7Z,10Z,13Z,16Z)/22:5(4Z,7Z,10Z,13Z,16Z)/18:4(6Z,9Z,12Z,15Z)); TG(22:4(7Z,10Z,13Z,16Z)/22:5(4Z,7Z,10Z,13Z,16Z)/20:4(8Z,11Z,14Z,17Z)); TG(22:4(7Z,10Z,13Z,16Z)/22:5(4Z,7Z,10Z,13Z,16Z)/20:5(5Z,8Z,11Z,14Z,17Z)); TG(22:4(7Z,10Z,13Z,16Z)/22:5(4Z,7Z,10Z,13Z,16Z)/22:5(7Z,10Z,13Z,16Z,19Z)); TG(22:4(7Z,10Z,13Z,16Z)/22:5(4Z,7Z,10Z,13Z,16Z)/22:6(4Z,7Z,10Z,13Z,16Z,19Z)); TG(22:4(7Z,10Z,13Z,16Z)/22:5(4Z,7Z,10Z,13Z,16Z)/O-18:0); TG(22:4(7Z,10Z,13Z,16Z)/18:3(9Z,12Z,15Z)/22:4(7Z,10Z,13Z,16Z)); TG(22:4(7Z,10Z,13Z,16Z)/18:3(9Z,12Z,15Z)/22:5(4Z,7Z,10Z,13Z,16Z)); TG(22:4(7Z,10Z,13Z,16Z)/18:3(9Z,12Z,15Z)/18:3(9Z,12Z,15Z)); TG(22:4(7Z,10Z,13Z,16Z)/18:3(9Z,12Z,15Z)/18:4(6Z,9Z,12Z,15Z)); TG(22:4(7Z,10Z,13Z,16Z)/18:3(9Z,12Z,15Z)/20:4(8Z,11Z,14Z,17Z)); TG(22:4(7Z,10Z,13Z,16Z)/18:3(9Z,12Z,15Z)/20:5(5Z,8Z,11Z,14Z,17Z)); TG(22:4(7Z,10Z,13Z,16Z)/18:3(9Z,12Z,15Z)/22:5(7Z,10Z,13Z,16Z,19Z)); TG(22:4(7Z,10Z,13Z,16Z)/18:3(9Z,12Z,15Z)/22:6(4Z,7Z,10Z,13Z,16Z,19Z)); TG(22:4(7Z,10Z,13Z,16Z)/18:3(9Z,12Z,15Z)/O-18:0); TG(22:4(7Z,10Z,13Z,16Z)/18:4(6Z,9Z,12Z,15Z)/22:4(7Z,10Z,13Z,16Z)); TG(22:4(7Z,10Z,13Z,16Z)/18:4(6Z,9Z,12Z,15Z)/22:5(4Z,7Z,10Z,13Z,16Z)); TG(22:4(7Z,10Z,13Z,16Z)/18:4(6Z,9Z,12Z,15Z)/18:3(9Z,12Z,15Z)); TG(22:4(7Z,10Z,13Z,16Z)/18:4(6Z,9Z,12Z,15Z)/18:4(6Z,9Z,12Z,15Z)); TG(22:4(7Z,10Z,13Z,16Z)/18:4(6Z,9Z,12Z,15Z)/20:4(8Z,11Z,14Z,17Z)); TG(22:4(7Z,10Z,13Z,16Z)/18:4(6Z,9Z,12Z,15Z)/20:5(5Z,8Z,11Z,14Z,17Z)); TG(22:4(7Z,10Z,13Z,16Z)/18:4(6Z,9Z,12Z,15Z)/22:5(7Z,10Z,13Z,16Z,19Z)); TG(22:4(7Z,10Z,13Z,16Z)/18:4(6Z,9Z,12Z,15Z)/22:6(4Z,7Z,10Z,13Z,16Z,19Z)); TG(22:4(7Z,10Z,13Z,16Z)/18:4(6Z,9Z,12Z,15Z)/O-18:0); TG(22:4(7Z,10Z,13Z,16Z)/20:4(8Z,11Z,14Z,17Z)/22:4(7Z,10Z,13Z,16Z)); TG(22:4(7Z,10Z,13Z,16Z)/20:4(8Z,11Z,14Z,17Z)/22:5(4Z,7Z,10Z,13Z,16Z)); TG(22:4(7Z,10Z,13Z,16Z)/20:4(8Z,11Z,14Z,17Z)/18:3(9Z,12Z,15Z)); TG(22:4(7Z,10Z,13Z,16Z)/20:4(8Z,11Z,14Z,17Z)/18:4(6Z,9Z,12Z,15Z)); TG(22:4(7Z,10Z,13Z,16Z)/20:4(8Z,11Z,14Z,17Z)/20:4(8Z,11Z,14Z,17Z)); TG(22:4(7Z,10Z,13Z,16Z)/20:4(8Z,11Z,14Z,17Z)/20:5(5Z,8Z,11Z,14Z,17Z)); TG(22:4(7Z,10Z,13Z,16Z)/20:4(8Z,11Z,14Z,17Z)/22:5(7Z,10Z,13Z,16Z,19Z)); TG(22:4(7Z,10Z,13Z,16Z)/20:4(8Z,11Z,14Z,17Z)/22:6(4Z,7Z,10Z,13Z,16Z,19Z)); TG(22:4(7Z,10Z,13Z,16Z)/20:4(8Z,11Z,14Z,17Z)/O-18:0); TG(22:4(7Z,10Z,13Z,16Z)/20:5(5Z,8Z,11Z,14Z,17Z)/22:4(7Z,10Z,13Z,16Z)); TG(22:4(7Z,10Z,13Z,16Z)/20:5(5Z,8Z,11Z,14Z,17Z)/22:5(4Z,7Z,10Z,13Z,16Z)); TG(22:4(7Z,10Z,13Z,16Z)/20:5(5Z,8Z,11Z,14Z,17Z)/18:3(9Z,12Z,15Z)); TG(22:4(7Z,10Z,13Z,16Z)/20:5(5Z,8Z,11Z,14Z,17Z)/18:4(6Z,9Z,12Z,15Z)); TG(22:4(7Z,10Z,13Z,16Z)/20:5(5Z,8Z,11Z,14Z,17Z)/20:4(8Z,11Z,14Z,17Z)); TG(22:4(7Z,10Z,13Z,16Z)/20:5(5Z,8Z,11Z,14Z,17Z)/20:5(5Z,8Z,11Z,14Z,17Z)); TG(22:4(7Z,10Z,13Z,16Z)/20:5(5Z,8Z,11Z,14Z,17Z)/22:5(7Z,10Z,13Z,16Z,19Z)); TG(22:4(7Z,10Z,13Z,16Z)/20:5(5Z,8Z,11Z,14Z,17Z)/22:6(4Z,7Z,10Z,13Z,16Z,19Z)); TG(22:4(7Z,10Z,13Z,16Z)/20:5(5Z,8Z,11Z,14Z,17Z)/O-18:0); TG(22:4(7Z,10Z,13Z,16Z)/22:5(7Z,10Z,13Z,16Z,19Z)/22:4(7Z,10Z,13Z,16Z)); TG(22:4(7Z,10Z,13Z,16Z)/22:5(7Z,10Z,13Z,16Z,19Z)/22:5(4Z,7Z,10Z,13Z,16Z)); TG(22:4(7Z,10Z,13Z,16Z)/22:5(7Z,10Z,13Z,16Z,19Z)/18:3(9Z,12Z,15Z)); TG(22:4(7Z,10Z,13Z,16Z)/22:5(7Z,10Z,13Z,16Z,19Z)/18:4(6Z,9Z,12Z,15Z)); TG(22:4(7Z,10Z,13Z,16Z)/22:5(7Z,10Z,13Z,16Z,19Z)/20:4(8Z,11Z,14Z,17Z)); TG(22:4(7Z,10Z,13Z,16Z)/22:5(7Z,10Z,13Z,16Z,19Z)/20:5(5Z,8Z,11Z,14Z,17Z)); TG(22:4(7Z,10Z,13Z,16Z)/22:5(7Z,10Z,13Z,16Z,19Z)/22:5(7Z,10Z,13Z,16Z,19Z)); TG(22:4(7Z,10Z,13Z,16Z)/22:5(7Z,10Z,13Z,16Z,19Z)/22:6(4Z,7Z,10Z,13Z,16Z,19Z)); TG(22:4(7Z,10Z,13Z,16Z)/22:5(7Z,10Z,13Z,16Z,19Z)/O-18:0); TG(22:4(7Z,10Z,13Z,16Z)/22:6(4Z,7Z,10Z,13Z,16Z,19Z)/22:4(7Z,10Z,13Z,16Z)); TG(22:4(7Z,10Z,13Z,16Z)/22:6(4Z,7Z,10Z,13Z,16Z,19Z)/22:5(4Z,7Z,10Z,13Z,16Z)); TG(22:4(7Z,10Z,13Z,16Z)/22:6(4Z,7Z,10Z,13Z,16Z,19Z)/18:3(9Z,12Z,15Z)); TG(22:4(7Z,10Z,13Z,16Z)/22:6(4Z,7Z,10Z,13Z,16Z,19Z)/18:4(6Z,9Z,12Z,15Z)); TG(22:4(7Z,10Z,13Z,16Z)/22:6(4Z,7Z,10Z,13Z,16Z,19Z)/20:4(8Z,11Z,14Z,17Z)); TG(22:4(7Z,10Z,13Z,16Z)/22:6(4Z,7Z,10Z,13Z,16Z,19Z)/20:5(5Z,8Z,11Z,14Z,17Z)); TG(22:4(7Z,10Z,13Z,16Z)/22:6(4Z,7Z,10Z,13Z,16Z,19Z)/22:5(7Z,10Z,13Z,16Z,19Z)); TG(22:4(7Z,10Z,13Z,16Z)/22:6(4Z,7Z,10Z,13Z,16Z,19Z)/22:6(4Z,7Z,10Z,13Z,16Z,19Z)); TG(22:4(7Z,10Z,13Z,16Z)/22:6(4Z,7Z,10Z,13Z,16Z,19Z)/O-18:0); TG(22:4(7Z,10Z,13Z,16Z)/O-18:0/22:4(7Z,10Z,13Z,16Z)); TG(22:4(7Z,10Z,13Z,16Z)/O-18:0/22:5(4Z,7Z,10Z,13Z,16Z)); TG(22:4(7Z,10Z,13Z,16Z)/O-18:0/18:3(9Z,12Z,15Z)); TG(22:4(7Z,10Z,13Z,16Z)/O-18:0/18:4(6Z,9Z,12Z,15Z)); TG(22:4(7Z,10Z,13Z,16Z)/O-18:0/20:4(8Z,11Z,14Z,17Z)); TG(22:4(7Z,10Z,13Z,16Z)/O-18:0/20:5(5Z,8Z,11Z,14Z,17Z)); TG(22:4(7Z,10Z,13Z,16Z)/O-18:0/22:5(7Z,10Z,13Z,16Z,19Z)); TG(22:4(7Z,10Z,13Z,16Z)/O-18:0/22:6(4Z,7Z,10Z,13Z,16Z,19Z)); TG(22:5(4Z,7Z,10Z,13Z,16Z)/14:0/22:5(4Z,7Z,10Z,13Z,16Z)); TG(22:5(4Z,7Z,10Z,13Z,16Z)/14:0/18:3(9Z,12Z,15Z)); TG(22:5(4Z,7Z,10Z,13Z,16Z)/14:0/18:4(6Z,9Z,12Z,15Z)); TG(22:5(4Z,7Z,10Z,13Z,16Z)/14:0/20:4(8Z,11Z,14Z,17Z)); TG(22:5(4Z,7Z,10Z,13Z,16Z)/14:0/20:5(5Z,8Z,11Z,14Z,17Z)); TG(22:5(4Z,7Z,10Z,13Z,16Z)/14:0/22:5(7Z,10Z,13Z,16Z,19Z))

Protein: Hormone-sensitive lipase (gene LIPE, UniProt Q05469, HMDBP00531, locus 19q13.2); also called HSL (part 25 of 28)